AGORA2 Bacillus cereus VD140: Exchange/demand reaction
Organism: Bacillus cereus VD140
205 reactions and 138 genes.

1. Demand for ATP, Cytosolic (DM_atp_c_)
   ATP + Water → ADP + proton + hydrogenphosphate  (cytosol)
   MetaNetX MNXR892

2. DNA replication (dreplication)
   → DNA replication  (cytosol)
   Genes: (WP_001282864.1 or IIY_RS27645) and IIY_RS23060 and IIY_RS17950 and (WP_001286964.1 or IIY_RS19285) and (IIY_RS10100 or IIY_RS18645 or IIY_RS06355) and IIY_RS19465 and (IIY_RS10795 or IIY_RS27625 or IIY_RS13275) and (IIY_RS27675 or IIY_RS10380) and unknown gene and (WP_001199753.1 or IIY_RS20435) and (IIY_RS10470 or IIY_RS00070) and (IIY_RS21645 or IIY_RS10820 or WP_000528221.1 or WP_002170370.1) and IIY_RS17945 and IIY_RS23185 and (WP_000435982.1 or IIY_RS27640) and (IIY_RS00190 or IIY_RS10460) and (IIY_RS11180 or IIY_RS21800) and IIY_RS00195 and (WP_000428018.1 or IIY_RS27620) and IIY_RS19360 and (IIY_RS27540 or IIY_RS09320 or WP_000981966.1 or WP_000982014.1) and unknown gene and (WP_000375170.1 or IIY_RS20425)

3. Protein biosynthesis (pbiosynthesis)
   → Protein biosynthesis  (cytosol)
   Genes: IIY_RS28135 and IIY_RS28140 and IIY_RS04725 and IIY_RS19255 and IIY_RS27535 and IIY_RS23915 and IIY_RS28205 and IIY_RS28080 and IIY_RS27545 and (IIY_RS26990 or IIY_RS09350) and IIY_RS22120 and IIY_RS21730 and IIY_RS28060 and IIY_RS27980 and (IIY_RS09375 or IIY_RS19595) and IIY_RS28170 and IIY_RS28105 and (IIY_RS23490 or IIY_RS25630) and unknown gene and IIY_RS28030 and IIY_RS28100 and IIY_RS28210 and IIY_RS28130 and IIY_RS26820 and IIY_RS21795 and IIY_RS28160 and IIY_RS28065 and IIY_RS27970 and IIY_RS28025 and IIY_RS22395 and IIY_RS28110 and IIY_RS22470 and IIY_RS22200 and IIY_RS28215 and IIY_RS28150 and IIY_RS28085 and IIY_RS28255 and IIY_RS00275 and IIY_RS28250 and IIY_RS28175 and unknown genes and IIY_RS22405 and IIY_RS28090 and IIY_RS23030 and IIY_RS28155 and IIY_RS22960 and IIY_RS28120 and IIY_RS27615 and IIY_RS28225 and (IIY_RS11880 or IIY_RS23045) and IIY_RS23035 and IIY_RS19160 and IIY_RS28095 and IIY_RS28035 and IIY_RS00265 and (IIY_RS27845 or WP_000655458.1) and IIY_RS19340 and IIY_RS19735 and IIY_RS28145 and IIY_RS27710 and IIY_RS22970 and IIY_RS28125 and IIY_RS23435 and IIY_RS27915 and (IIY_RS21510 or IIY_RS28005 or IIY_RS21895) and IIY_RS19320 and IIY_RS27520 and IIY_RS00270 and IIY_RS19410 and IIY_RS22965 and (IIY_RS09390 or IIY_RS22195) and (WP_000598804.1 or IIY_RS19455) and IIY_RS28115 and IIY_RS28180 and IIY_RS00030 and IIY_RS28165

4. RNA transcription (rtranscription)
   → RNA transcription  (cytosol)
   Genes: IIY_RS19365 and IIY_RS19325 and (IIY_RS27610 or WP_000726619.1) and IIY_RS27480 and IIY_RS28220 and IIY_RS28050 and IIY_RS19200 and IIY_RS28045 and (IIY_RS11170 or WP_000764066.1 or IIY_RS21640) and IIY_RS27485 and unknown genes and IIY_RS06485

Boundary reactions, cytosol, leaves the system: 2-(Hydroxymethyl)phenol; 4-Hydroxy-benzyl alcohol; 5-deoxyribose; 5-Methylthio-D-ribose; S-Adenosyl-4-methylthio-2-oxobutanoate; Hydroquinone; Sodium; Biotin; 5-Deoxyadenosine; teichuronic acid (GlcA + GalNac, 45 repeating unit); [ThiS protein].

Boundary reactions, cytosol, both ways: 4,5-dihydroxy-2,3-pentanedione; Produced biomass; Peptidoglycan polymer (n-1 subunits); Sulfur; Thiocarboxy-[ThiS protein].

Boundary reactions, extracellular space, both ways: 2-Hydroxyphenylacetate; 2-Oxobutanoate; 4-Aminobutanoate; 5-Aminosalicylic Acid (Mesalamine); 5-Fluorouracil; 7-Aminoclonazepam; chenodeoxycholate; L-cysteate(1-); Tyr-194 of apo-glycogenin protein (primer for glycogen synthesis); Acetate; N-Acetyl-5-Aminosalicylic Acid; Acetoacetate; Acetaldehyde; N-acetyl-D-glucosamine; N-Acetylisoniazid; (R)-Acetoin; Adenosine; Adenosylcobalamin; D-alanine; L-alanine; L-alanyl-L-aspartate; L-alanyl-L-glutamine; L-alanyl-L-glutamate; L-alanylglycine; L-alanyl-L-histidine; L-alanyl-L-leucine; L-alanyl-L-threonine; 7-Amino Nitrozepam; Arbutin; L-arginine; Arsenobetaine; L-asparagine; arsenite; arsenate; L-aspartate; (R)-3-hydroxybutyrate; R R 2 3 Butanediol; Biotin; Butyrate; butanesulfonate; benzoate; Benzamide; calcium(2+); Cadmium; cellobiose; L-cysteinylglycine; Chloramphenicol; Choline; Cholate; Citrate; Chloride; Carbon dioxide; Co2+; crotonobetaine; Cu2+; L-cysteine; Clonazepam; deoxycholic acid; Dextrin; Gemcitabine; 2,2-Difluorodeoxyuridine; glycochenodeoxycholate; 2-deoxy-D-ribose; ethanesulfonate; Ethanol; 5-Fluorocytosine; Fe2+; Fe3+; Ferrichrome; Folate; Formate; D-Fructose; galactitol; D-Glucosamine; gamma-butyrobetaine; glycolaldehyde; glycocholate; D-glucose; D-gluconate; L-glutamine; L-glutamate; Glycine; Glycyl-L-asparagine; Glycyl-L-aspartate; glycine betaine; Glycerol; Glycerol 3-phosphate; Gly-Cys; Glycyl-L-glutamine; Glycyl-L-glutamate; glycogen, structure 2 (glycogenin-1,6-{7[1,4-Glc], 4[1,4-Glc]}); glycogen, structure 4 (glycogenin-1,6-{2[1,4-Glc], [1,4-Glc]}); glycogen, structure 5 (glycogenin-2[1,4-Glc]); Glycylleucine; Glycyl-L-methionine; Glycylphenylalanine; Glycylproline; Glycyl-L-tyrosine; proton; Water; Hydrogen sulfide; hexanesulfonate; Hg2+; L-histidine; Hypoxanthine; L-isoleucine; Isethionic acid; Isoniazid; potassium; Kestose (2 fru, 1 glc inulin-type fructo-oligosaccharide); Kestopentaose (4 fru, 1 glc inulin-type fructo-oligosaccharide); Kestotetraose (3 fru, 1 glc inulin-type fructo-oligosaccharide); D-lactate; L-lactate; Lactose; L-leucine; L-lysine; Maltose; Maltohexaose; maltotriose; D-Mannose; methanol; D-Methionine; L-methionine; L-methionyl-L-alanine; L-methionine-R-sulfoxide; L-Methionine Sulfoxide; magnesium; Mn2+; D-Mannitol; Molybdate; 3-(n-Morpholino)Propanesulfonic Acid; Menaquinone 7; Menaquinone 8; methanesulfonate; Sodium; Nicotinate; Nitrosochloramphenicol; Ammonium; NMN; Nitrite; Nitrate; Nitrazepam, Benzalin, Neozepam; O2; Ornithine; Orotate; oxalate(2-); Lead; L-phenylalanine; Protoheme.

Boundary reactions, extracellular space, both ways: hydrogenphosphate; Pimelate; (R)-Pantothenate; Diphosphate; L-proline; Putrescine; Pyruvate; R406; R788 (Fostamatinib); D-ribose; Riboflavin; Salicin; D-glucitol; D-serine; L-serine; sulfate; Spermidine; starch, structure 1 (1,6-{7[1,4-Glc], 4[1,4-Glc]}); starch, structure 2 (1,6-{2[1,4-Glc], [1,4-Glc]}); Succinate; Sucrose; sulfoacetate; Taurine; taurocholate; taurochenodeoxycholate; Taurodeoxycholic acid; Thiamin; L-threonine; Trehalose; L-tryptophan; L-tyrosine; uracil; L-valine; Xanthine; Zinc.